Threonine and Homoserine Biosynthesis in Staphylococcus aureus RF122
Subsystem of Staphylococcus_aureus_RF122_SEED_model (yw595/SEED), a genome-scale metabolic model of Staphylococcus aureus RF122. It holds 4 reactions and 5 genes.

- NAD + L-Homoserine <-> NADH + H+ + L-Aspartate4-semialdehyde in the cytosol. L-Homoserine:NAD+ oxidoreductase (EC 1.1.1.3), encoded by peg.1537.
- H2O + O-Phospho-L-homoserine -> Phosphate + H+ + L-Threonine in the cytosol. O-Phospho-L-homoserine phospho-lyase (adding water) (EC 4.2.99.2), encoded by peg.1538.
- ATP + L-Aspartate + H+ <-> ADP + 4-Phospho-L-aspartate in the cytosol. ATP:L-aspartate 4-phosphotransferase (EC 2.7.2.4), encoded by (peg.681) or (peg.1536).
- NADPH + 4-Phospho-L-aspartate -> NADP + Phosphate + L-Aspartate4-semialdehyde in the cytosol. L-Aspartate-4-semialdehyde:NADP+ oxidoreductase (phosphorylating) (EC 1.2.1.11), encoded by peg.682.